Sulfur cycle - Devosia salina
KEGG pathway dsal01320
Organism: Devosia salina (Prokaryotes > Bacteria > Alphaproteobacteria > Devosia)
The steps and any description are KEGG's general ones. This genome's genes are matched to them by orthology.
Class: Pathway map

Sulfur is one of the six most common chemical elements CHNOPS that constitute living organisms. This map shows a biogeochemical cycle of sulfur compounds and how different microorganisms are responsible for chemical transformations under different environments including atmospheric, hydrospheric and lithospheric environments. Details of chemical reactions and responsible enzymes are shown in map00920 for Sulfur metabolism. Here chemical transformations are represented by KEGG modules, including sulfur reduction from elemental sulfur to hydrogen sulfide by sulfur-reducing bacteria and archaea, sulfide oxidation from hydrogen sulfide to elemental sulfur by sulfur-oxidizing phototrophs, sulfur oxidataion from thiosulfate to sulfate by sulfur-oxidizing chemotrophs, dissimilatory sulfate reduction by sulfate-reducing bacteria and archaea, and assimilatory sulfate reduction by both prokaryotes and eukaryotes excluding animals.

Assimilatory sulfate reduction, sulfate => H2S (module M00176, complete in this genome):
1. Sulfate => Adenylyl sulfate. ATP + Sulfate <=> Diphosphate + Adenylyl sulfate (R00529, EC 2.7.7.4). Catalysed by bifunctional enzyme CysN/CysC: cysN (K1X15_10090), cysN (K1X15_10465); sulfate adenylyltransferase subunit 2: cysD (K1X15_10095), cysD (K1X15_10470).
2. Adenylyl sulfate => 3'-Phosphoadenylyl sulfate. ATP + Adenylyl sulfate <=> ADP + 3'-Phosphoadenylyl sulfate (R00509, EC 2.7.1.25). Catalysed by bifunctional enzyme CysN/CysC: cysN.
3. 3'-Phosphoadenylyl sulfate => Sulfite. Thioredoxin + 3'-Phosphoadenylyl sulfate <=> Thioredoxin disulfide + Sulfite + Adenosine 3',5'-bisphosphate (R02021, EC 1.8.4.8). Catalysed by phosphoadenosine phosphosulfate reductase: K1X15_11635.
4. Sulfite => Hydrogen sulfide. Hydrogen sulfide + 3 NADP+ + 3 H2O <=> Sulfite + 3 NADPH + 3 H+ (R00858, EC 1.8.1.2). Catalysed by sulfite reductase (NADPH) flavoprotein alpha-component: K1X15_09870; sulfite reductase (NADPH) hemoprotein beta-component: K1X15_11640.

Further reactions:
- Hydrogen sulfide => L-Cysteine. O-Acetyl-L-serine + Hydrogen sulfide <=> L-Cysteine + Acetate (R00897, EC 2.5.1.47). Catalysed by cysteine synthase: K1X15_04275, K1X15_06810.

Modules complete in this genome:
- Cysteine biosynthesis, serine => cysteine (M00021)
- Assimilatory sulfate reduction, sulfate => H2S (M00176)
